halo_keggmodel_40 (Halo-GEM): Folate biosynthesis
Organism: an organism that the file does not name
29 reactions and 27 genes.

reaction | equation | compartment | EC | gene rule | PMID
R00425: GTP 7,8-8,9-dihydrolase (diphosphate-forming) | 3 H2O + GTP <=> Diphosphate + Formate + 2,5-Diamino-6-(5-phospho-D-ribosylamino)pyrimidin-4(3H)-one | system | 3.5.4.25 | g1740 or g2948 or g0632 | -
R05046: formamidopyrimidine nucleoside triphosphate amidohydrolase | H2O + Formamidopyrimidine nucleoside triphosphate <=> Formate + 2,5-Diaminopyrimidine nucleoside triphosphate | system | 3.5.4.16 | g0085 or g1027 | -
R05048: 2,5-diaminopyrimidine nucleoside triphosphate mutase | 2,5-Diaminopyrimidine nucleoside triphosphate <=> 2,5-Diamino-6-(5'-triphosphoryl-3',4'-trihydroxy-2'-oxopentyl)-amino-4-oxopyrimidine | system | 3.5.4.16 | g0085 or g1027 | -
R04639: 2-amino-4-hydroxy-6-(erythro-1,2,3-trihydroxypropyl) dihydropteridine triphosphate hydrolase | H2O + 7,8-Dihydroneopterin 3'-triphosphate <=> 2,5-Diamino-6-(5'-triphosphoryl-3',4'-trihydroxy-2'-oxopentyl)-amino-4-oxopyrimidine | system | 3.5.4.16 | g0085 or g1027 | -
R00428: GTP 8,9-hydrolase | H2O + GTP <=> Formamidopyrimidine nucleoside triphosphate | system | 3.5.4.16 | g0085 or g1027 | -
R00936: 5,6,7,8-tetrahydrofolate:NAD+ oxidoreductase | NAD+ + Tetrahydrofolate <=> NADH + H+ + Dihydrofolate | system | 1.5.1.3 | g0597 | -
R00939: 5,6,7,8-tetrahydrofolate:NADP+ oxidoreductase | NADP+ + Tetrahydrofolate <=> NADPH + H+ + Dihydrofolate | system | 1.5.1.3 | g0597 | -
R02235: dihydrofolate:NAD+ oxidoreductase | NAD+ + Dihydrofolate <=> NADH + H+ + Folate | system | 1.5.1.3 | g0597 | -
R00937: 5,6,7,8-tetrahydrofolate:NAD+ oxidoreductase | 2 NAD+ + Tetrahydrofolate <=> 2 NADH + 2 H+ + Folate | system | 1.5.1.3 | g0597 | -
R00940: 5,6,7,8-tetrahydrofolate:NADP+ oxidoreductase | 2 NADP+ + Tetrahydrofolate <=> 2 NADPH + 2 H+ + Folate | system | 1.5.1.3 | g0597 | -
R02236: dihydrofolate:NADP+ oxidoreductase | NADP+ + Dihydrofolate <=> NADPH + H+ + Folate | system | 1.5.1.3 | g0597 | -
R02237: 7,8-dihydropteroate:L-glutamate ligase (ADP-forming) | ATP + L-Glutamate + Dihydropteroate <=> ADP + Orthophosphate + Dihydrofolate | system | 6.3.2.12, 6.3.2.17 | g3639 | -
R01716: chorismate:L-glutamine aminotransferase | L-Glutamine + Chorismate => L-Glutamate + 4-Amino-4-deoxychorismate | system | 2.6.1.85 | g3226 or g3201 or g0267 | -
R00942: Tetrahydrofolate:L-glutamate gamma-ligase (ADP-forming) | ATP + L-Glutamate + Tetrahydrofolate <=> ADP + Orthophosphate + THF-L-glutamate | system | 6.3.2.17 | g3639 | -
R05553: 4-amino-4-deoxychorismate pyruvate-lyase | 4-Amino-4-deoxychorismate => Pyruvate + 4-Aminobenzoate | system | 4.1.3.38 | g0318 | -
R03066: 6-(hydroxymethyl)-7,8-dihydropterin:4-aminobenzoate 2-amino-4-hydroxydihydropteridine-6-methenyltransferase | 4-Aminobenzoate + 6-(Hydroxymethyl)-7,8-dihydropterin <=> H2O + Dihydropteroate | system | 2.5.1.15 | g2288 or g2303 | -
R03067: (7,8-dihydropterin-6-yl)methyl diphosphate:4-aminobenzoate 2-amino-4-hydroxy-7,8-dihydropteridine-6-methenyltransferase | 4-Aminobenzoate + 6-Hydroxymethyl-7,8-dihydropterin diphosphate <=> Diphosphate + Dihydropteroate | system | 2.5.1.15 | g2288 or g2303 | -
R03504: 7,8-dihydroneopterin glycolaldehyde-lyase [6-(hydroxymethyl)-7,8-dihydropterin-forming] | 7,8-Dihydroneopterin <=> Glycolaldehyde + 6-(Hydroxymethyl)-7,8-dihydropterin | system | 4.1.2.25 | g2303 | -
R03503: ATP:6-hydroxymethyl-7,8-dihydropterin 6'-diphosphotransferase | ATP + 6-(Hydroxymethyl)-7,8-dihydropterin <=> AMP + 6-Hydroxymethyl-7,8-dihydropterin diphosphate | system | 2.7.6.3 | g2303 | -
R07605: 7-aminomethyl-7-carbaguanine:NADP+ oxidoreductase | 2 NADP+ + 7-Aminomethyl-7-carbaguanine <=> 2 NADPH + 2 H+ + 7-Cyano-7-carbaguanine | system | 1.7.1.13 | g3108 | -
R09978: 7-carboxy-7-carbaguanine:ammonia ligase (ADP-forming) | ATP + Ammonia + 7-Carboxy-7-carbaguanine <=> H2O + ADP + Orthophosphate + 7-Cyano-7-carbaguanine | system | 6.3.4.20 | g3695 | -
R09394: GTP 3',8-cyclase [(8S)-3',8-cyclo-7,8-dihydroguanosine 5'-triphosphate-forming] | S-Adenosyl-L-methionine + Reduced acceptor + GTP <=> Acceptor + L-Methionine + 5'-Deoxyadenosine + (8S)-3',8-Cyclo-7,8-dihydroguanosine 5'-triphosphate | system | 4.1.99.22 | g0141 or g1429 | -
R11372: (8S)-3',8-cyclo-7,8-dihydroguanosine 5'-triphosphate lyase (cyclic pyranopterin phosphate-forming) | H2O + (8S)-3',8-Cyclo-7,8-dihydroguanosine 5'-triphosphate <=> Diphosphate + Precursor Z | system | 4.6.1.17 | g3674 | -
R09395: thiocarboxylated molybdopterin synthase:cyclic pyranopterin phosphate sulfurtransferase | 2 Thiocarboxy-[sulfur-carrier protein] + Precursor Z <=> Molybdopterin + 2 Sulfur-carrier protein | system | 2.8.1.12 | g3675 | -
R09726: ATP:molybdopterin adenylyltransferase | ATP + Molybdopterin <=> Diphosphate + Adenylated molybdopterin | system | 2.7.7.75 | g1416 or g0143 | -
R09735: adenylyl-molybdopterin:molybdate molybdate transferase (AMP-forming) | Molybdate + Adenylated molybdopterin <=> H2O + AMP + Molybdoenzyme molybdenum cofactor | system | 2.10.1.1 | g1428 or g1415 or g0142 | -
R11581: GTP:molybdenum cofactor guanylyltransferase | GTP + Molybdoenzyme molybdenum cofactor <=> Diphosphate + Guanylyl molybdenum cofactor | system | 2.7.7.77 | g1427 or g3673 | -
R10002: 6-carboxy-5,6,7,8-tetrahydropterin ammonia-lyase | 6-Carboxy-5,6,7,8-tetrahydropterin <=> Ammonia + 7-Carboxy-7-carbaguanine | system | 4.3.99.3 | g3694 | -
R11765: tetrahydrobiopterin:NADP+ oxidoreductase (7,8-dihydrobiopterin-forming) | NADP+ + Tetrahydrobiopterin <=> NADPH + H+ + 7,8-Dihydrobiopterin | system | 1.5.1.3 | g0597 | -

Genes: g1740, g2948, g0632, g0085, g1027, g0597, g3639, g3226, g3201, g0267, g2288, g2303, g0318, g3108, g0141, g1429, g3675, g1416, g0143, g1428, g1415, g0142, g3695, g3694, g3674, g1427, g3673